A KEGG organism pathway
Organism: Arthrobacter sp. ATA002 (Prokaryotes > Bacteria > Actinomycetota > Arthrobacter)
Genes are placed on KEGG's reference pathway by orthology. The organism may not use every step.
Only part of this genome's gene assignments is listed here.

Reactions
  L-Glutamate => L-Glutamyl-tRNA(Glu). tRNA(Glu) + L-Glutamate + ATP <=> L-Glutamyl-tRNA(Glu) + Diphosphate + AMP (R05578, EC 6.1.1.17). Catalysed by glutamyl-tRNA synthetase: gluQRS (OL239_17070).
  5-Aminolevulinate => Porphobilinogen. 2 5-Aminolevulinate <=> Porphobilinogen + 2 H2O (R00036, EC 4.2.1.24). Catalysed by porphobilinogen synthase: hemB (OL239_05675).
  Porphobilinogen => Hydroxymethylbilane. 4 Porphobilinogen + H2O <=> Hydroxymethylbilane + 4 Ammonia (R00084, EC 2.5.1.61). Catalysed by hydroxymethylbilane synthase: hemC (OL239_05665).

Name of this pathway: Porphyrin metabolism - Arthrobacter sp. ATA002
KEGG pathway arta00860
Class: Metabolism > Metabolism of cofactors and vitamins

Porphyrins are a group of chemical compounds with the backbone ring structure consisting of four linked pyrrole units. Metal complexes of porphyrins, as well as those of corrinoids with the one-carbon shorter ring structure, play important biological roles. They include iron-containing heme, magnesium-containing chlorophyll, nickel-containing coenzyme F430 and cobalt-containing cobamide (such as vitamin B12 coenzyme) as shown in this map.
